One subsystem of 2026093.4 (emmamglass/Gardnerella_Pangenome), a genome-scale metabolic model of Bifidobacteriaceae bacterium NR016: 42 reactions.
The model file names no subsystems; reactions are grouped by the subsystem or pathway that their identifiers have in BiGG, VMH, KEGG or MetaCyc, so a group may be only a fragment of its pathway.

1. oxygen transport via diffusion (extracellular to periplasm)
   O2 [extracellular] <-> O2 [cytosol]

2. 3-Methyl-2-oxopentanoate transport, diffusion, mitochondrial
   3MOP [extracellular] <-> 3MOP [cytosol]

3. Light_rxn_2
   3 Phosphate [extracellular] + 14 H+ [extracellular] + 3 ADP [cytosol] <-> 3 H2O [cytosol] + 3 ATP [cytosol] + 11 H+ [cytosol]

4. calcium (Ca+2) transport out via proton antiport (periplasm), EC 2.A.19.-.-
   Ca2+ [extracellular] + H+ [extracellular] <-> Ca2+ [cytosol] + H+ [cytosol]

5. phosphatidylethanolamine mitochondrial transport, yeast-specific
   Phosphatidylethanolamine [extracellular] <-> Phosphatidylethanolamine [cytosol]

6. Tetrathionate Reductase
   methymenaquinol 7 [extracellular] + Tetrathionate [extracellular] <-> methylmenaquinone 7 [cytosol] + 2 H2S2O3 [cytosol]

7. Co(III) Reductase: S. oneidensis
   methymenaquinol 7 [extracellular] + 2 Co3+ [extracellular] <-> 2 H+ [cytosol] + 2 Co2+ [cytosol] + methylmenaquinone 7 [cytosol]

8. cobalt (Co+2) transport via diffusion (extracellular to periplasm)
   Co2+ [extracellular] <-> Co2+ [cytosol]

9. Nitrite Reductase, EC 1.7.2.2
   H+ [extracellular] + Nitrite [extracellular] + 3 methymenaquinol 7 [extracellular] <-> 2 H2O [cytosol] + NH3 [cytosol] + 3 methylmenaquinone 7 [cytosol]

10. electrogenic potassium:proton antiport
   K+ [extracellular] + 2 H+ [extracellular] <-> 2 H+ [cytosol] + K+ [cytosol]

11. Ferric Iron Updtake (Oxidizing), Plasma Membrane
   4 Fe2+ [extracellular] + O2 [extracellular] + 4 H+ [extracellular] <-> 2 H2O [cytosol] + 4 fe3 [cytosol]

12. Cotransport of L-histidine and H+
   2 H+ [extracellular] + 2 L-Histidine [extracellular] <-> 2 H+ [cytosol] + 2 L-Histidine [cytosol]

13. sodium proton antiporter (H:NA is 1.5)
   2 Na+ [extracellular] + 3 H+ [extracellular] <-> 3 H+ [cytosol] + 2 Na+ [cytosol]

14. Transport of dethiobiotin, mitochondrial
   Dethiobiotin [extracellular] <-> Dethiobiotin [cytosol]

15. Chloride/Proton Antiport
   2 Cl- [extracellular] + H+ [extracellular] <-> H+ [cytosol] + 2 Cl- [cytosol]

16. Transport of 4-methyl-2-oxopentanoate, mitochondrial
   4MOP [extracellular] <-> 4MOP [cytosol]

17. manganese transport in via proton symport, EC 2.A.55.-.-
   Mn2+ [extracellular] + H+ [extracellular] <-> Mn2+ [cytosol] + H+ [cytosol]

18. Nadh Transport, Glyoxysome
   H+ [extracellular] <-> NADH [cytosol] + H+ [cytosol]

19. ADP:ATP exchange
   Phosphate [extracellular] <-> ATP [cytosol] + ADP [cytosol] + Phosphate [cytosol]

20. Squalene-2,3-epoxide endoplamic reticular transport
   Squalene 2,3-oxide [extracellular] <-> Squalene 2,3-oxide [cytosol]

21. magnesium (Mg+2) transport in/out via proton antiport (periplasm)
   2 H+ [extracellular] + Mg [extracellular] <-> 2 H+ [cytosol] + Mg [cytosol]

22. Thiamine Diphosphate Transport (Plastidial Membrane)
   TPP [extracellular] <-> TPP [cytosol]

23. Intracellular_FADH2_transport
   FADH2 [extracellular] <-> FADH2 [cytosol]

24. L-lysine transport via diffusion (extracellular to periplasm)
   L-Lysine [extracellular] <-> L-Lysine [cytosol]

25. Nitrogen exchange, diffusion
   N2 [extracellular] <-> N2 [cytosol]

26. Cotransport of L-alanine and H+
   2 L-Alanine [extracellular] + 2 H+ [extracellular] <-> 2 L-Alanine [cytosol] + 2 H+ [cytosol]

27. aspartate-glutamate peroxisomal shuttle
   L-Glutamate [extracellular] + L-Aspartate [extracellular] <-> L-Glutamate [cytosol] + L-Aspartate [cytosol]

28. L-Isoleucine Transport In Via Sodium Symport
   L-Isoleucine [extracellular] + Na+ [extracellular] <-> L-Isoleucine [cytosol] + Na+ [cytosol]

29. Asparagine/Na+ symporter
   L-Asparagine [extracellular] + Na+ [extracellular] <-> L-Asparagine [cytosol] + Na+ [cytosol]

30. Nitrite Transport In Via Proton Symport, Reversible
   Nitrite [extracellular] + H+ [extracellular] <-> H+ [cytosol] + Nitrite [cytosol]

31. L-threonine  via sodium symport (periplasm)
   L-Threonine [extracellular] + Na+ [extracellular] <-> L-Threonine [cytosol] + Na+ [cytosol]

32. Cotransport of L-leucine and H+
   2 H+ [extracellular] + 2 L-Leucine [extracellular] <-> 2 H+ [cytosol] + 2 L-Leucine [cytosol]

33. Trans-Rxnbwi-115637.Ce.Maizeexp.Trp_Trp, EC 2.A.3.1.-
   L-Tryptophan [extracellular] + H+ [extracellular] <-> L-Tryptophan [cytosol] + H+ [cytosol]

34. Cotransport of L-cysteine and H+
   2 H+ [extracellular] + 2 L-Cysteine [extracellular] <-> 2 H+ [cytosol] + 2 L-Cysteine [cytosol]

35. Trans-Rxnbwi-115362.Ce.Maizeexp.Val_Val
   L-Valine [extracellular] <-> L-Valine [cytosol]

36. Cotransport of L-serine and H+
   2 L-Serine [extracellular] + 2 H+ [extracellular] <-> 2 L-Serine [cytosol] + 2 H+ [cytosol]

37. L-tyrosine transport via diffusion (extracellular to periplasm)
   L-Tyrosine [extracellular] <-> L-Tyrosine [cytosol]

38. Cotransport of L-methionine and H+
   2 L-Methionine [extracellular] + 2 H+ [extracellular] <-> 2 L-Methionine [cytosol] + 2 H+ [cytosol]

39. Na+/Proline-L Symporter
   L-Proline [extracellular] + Na+ [extracellular] <-> L-Proline [cytosol] + Na+ [cytosol]

40. sodium independent glutamine/arginine exchange
   L-Arginine [extracellular] + L-Glutamine [extracellular] <-> L-Arginine [cytosol] + L-Glutamine [cytosol]

41. Cotransport of L-glycine and H+
   2 Glycine [extracellular] + 2 H+ [extracellular] <-> 2 Glycine [cytosol] + 2 H+ [cytosol]

42. Cotransport of L-phenylalanine and H+
   2 L-Phenylalanine [extracellular] + 2 H+ [extracellular] <-> 2 L-Phenylalanine [cytosol] + 2 H+ [cytosol]

Subsystem: Transport